AGORA2 Pediococcus acidilactici 7 4, a genome-scale metabolic model of Pediococcus acidilactici 7 4: subsystems with one or two reactions
Reactions are grouped by the subsystem they have in other AGORA2 strains.

Benzoate degradation
- 2-Hydroxymuconate ⇌ 4-Oxalocrotonate in the cytoplasm. 4-oxalocrotonate tautomerase (EC 5.3.2.6), encoded by 563194.3.peg.496.
- 2-Carboxy-2,5-dihydro-5-oxofuran-2-acetate + proton → 5-Oxo-4,5-dihydrofuran-2-acetate + Carbon dioxide in the cytoplasm. 4-carboxymuconolactone decarboxylase (EC 4.1.1.44), encoded by 563194.3.peg.165 or 563194.3.peg.277 or 563194.3.peg.430.

Tryptophan metabolism
- 2 Acetyl-CoA ⇌ Acetoacetyl-CoA + Coenzyme A in the cytoplasm. Acetyl Coenzyme A C-Acetyltransferase (EC 2.3.1.9), encoded by 563194.3.peg.1504 or 563194.3.peg.1504.

Glutathione metabolism
- L-cysteinylglycine + Water → L-cysteine + Glycine in the cytoplasm. Alanyl Aminopeptidase (Cys-Gly) (EC 3.4.11.1, 3.4.11.2, 3.4.11.23, 3.4.13.-, 3.4.13.18), encoded by 563194.3.peg.1007 or 563194.3.peg.1910 or 563194.3.peg.93 or 563194.3.peg.93.

Respiration
- ADP [cytoplasm] + 4 proton [extracellular] + hydrogenphosphate [cytoplasm] → ATP [cytoplasm] + Water [cytoplasm] + 3 proton [cytoplasm]. ATP synthase (four protons for one ATP) (EC 3.6.3.14), encoded by 563194.3.peg.1265 and 563194.3.peg.1266 and 563194.3.peg.1267 and 563194.3.peg.1268 and 563194.3.peg.1269 and 563194.3.peg.1270 and 563194.3.peg.1271 and 563194.3.peg.1272.

Biotin metabolism
- Holocarboxylase (biotin covalent bound to Lys residue of apoC) + ATP + Bicarbonate → ADP + Carboxybiotin-carboxyl-carrier protein + proton + hydrogenphosphate in the cytoplasm. biotin-carboxyl-carrier-protein:carbon-dioxide ligase (ADP-forming), encoded by (563194.3.peg.1473 and 563194.3.peg.1474) or (563194.3.peg.555 and 563194.3.peg.557).

Terpenoid backbone biosynthesis
- 2-C-methyl-D-erythritol 4-phosphate + CTP + proton → 4-(cytidine 5-diphospho)-2-C-methyl-D-erythritol + Diphosphate in the cytoplasm. 2-C-methyl-D-erythritol 4-phosphate cytidylyltransferase (EC 2.7.7.60), encoded by 563194.3.peg.855.
- 4-(cytidine 5-diphospho)-2-C-methyl-D-erythritol + ATP → 2-phospho-4-(cytidine 5-diphospho)-2-C-methyl-D-erythritol + ADP + proton in the cytoplasm. 4-(cytidine 5-diphospho)-2-C-methyl-D-erythritol kinase (EC 2.7.1.148), encoded by 563194.3.peg.1148.

Lysine metabolism
- meso-2,6-Diaminoheptanedioate + proton → Carbon dioxide + L-lysine in the cytoplasm. diaminopimelate decarboxylase (EC 4.1.1.20), encoded by 563194.3.1403_21.peg.

Urea cycle
- L-Glutamate 5-semialdehyde → 1-Pyrroline-5-carboxylate + Water + proton in the cytoplasm. L-Glutamate 5-Semialdehyde Dehydratase (Spontaneous), no gene assigned.
- Carbamoyl phosphate + Ornithine ⇌ L-citrulline + proton + hydrogenphosphate in the cytoplasm. ornithine carbamoyltransferase (EC 2.1.3.3), encoded by 563194.3.59_21.peg.

Heparan sulfate degradation
- Water + Lactulose → D-Fructose + D-Galactose in the cytoplasm. B-galactosidase (Lactulose), encoded by 563194.3.703_14.peg.

Glutamate metabolism
- D-Glutamate ⇌ L-glutamate in the cytoplasm. glutamate racemase (EC 5.1.1.3), encoded by 563194.3.1202.peg.
- ATP + L-glutamate + Ammonium → ADP + L-glutamine + proton + hydrogenphosphate in the cytoplasm. Glutamine Synthetase (EC 6.3.1.2), encoded by 563194.3.617_18.peg.

tRNA Charging
- ATP + L-glutamate + tRNA (Glu) → AMP + L-Glutamyl-tRNA(Glu) + Diphosphate in the cytoplasm. Glutamyl-tRNA synthetase (EC 6.1.1.17), encoded by 563194.3.peg.1461.

Tetrahydrobiopterin metabolism
- GTP + Water → 7,8-dihydroneopterin 3-triphosphate(4-) + Formate + proton in the cytoplasm. GTP Cyclohydrolase I (EC 3.5.4.16), encoded by 563194.3.456_1.peg.

Phenylalanine metabolism
- L-Arogenate + Oxaloacetate ⇌ L-aspartate + Prephenate in the cytoplasm. L-arogenate:2-oxoglutarate aminotransferase (EC 2.6.1.57), encoded by 563194.3.1612_21.peg.
- 2-Oxoglutarate + L-phenylalanine ⇌ L-glutamate + keto-phenylpyruvate in the cytoplasm. Phenylalanine Transaminase (EC 2.6.1.1, 2.6.1.42, 2.6.1.5, 2.6.1.57, 2.6.1.58, 2.6.1.9), encoded by 563194.3.1612_21.peg.

Oxidative phosphorylation
- Water + Diphosphate → proton + 2 hydrogenphosphate in the cytoplasm. Inorganic Diphosphatase (EC 3.6.1.1), encoded by 563194.3.peg.444.

Vitamin B6 metabolism
- ATP + Pyridoxal → ADP + proton + Pyridoxal 5-phosphate in the cytoplasm. Pyridoxal Kinase (EC 2.7.1.35), no gene assigned.

Lipoate metabolism
- ATP + Lipoate ⇌ lipoyl-AMP(1-) + Diphosphate in the cytoplasm. RE1944 (EC 2.3.1.65), encoded by 563194.3.peg.177.

Nucleotide sugar metabolism
- dTDP-glucose(2-) → dTDP-4-dehydro-6-deoxy-alpha-D-glucose(2-) + Water in the cytoplasm. DTDPglucose 4, 6-Dehydratase (EC 4.2.1.46), encoded by 563194.3.peg.1613.

ROS detoxification
- Hydrogen peroxide + Reduced thioredoxin → 2 Water + Oxidized thioredoxin in the cytoplasm. hydrogen peroxide reductase (thioredoxin) (EC 1.11.1.7), encoded by 563194.3.peg.1009 or 563194.3.peg.1204.
- 2 Hydrogen peroxide → 2 Water + O2 in the cytoplasm. Hydrogen-Peroxide:Hydrogen-Peroxide Oxidoreductase Ec:1.11.1.6, encoded by 563194.3.peg.1677 or 563194.3.peg.1877.

Others
- Water + Peptide-L-methionine + Oxidized thioredoxin ⇌ Peptide-L-methionine (R)-S-oxide + Reduced thioredoxin in the cytoplasm. Peptide-methionine thioredoxin-disulfide S-oxidoreductase, encoded by 563194.3.peg.451.

Sulfur metabolism
- proton + Nicotinamide adenine dinucleotide phosphate - reduced + Oxidized thioredoxin ⇌ Nicotinamide adenine dinucleotide phosphate + Reduced thioredoxin in the cytoplasm. Thioredoxin reductase (EC 1.8.1.9), encoded by 563194.3.peg.1017 or 563194.3.peg.693 or 563194.3.peg.932.

Tyrosine metabolism
- 2-Oxoglutarate + L-tyrosine ⇌ 3-(4-hydroxyphenyl)pyruvate + L-glutamate in the cytoplasm. Tyrosine Transaminase (EC 2.6.1.1, 2.6.1.5, 2.6.1.57, 2.6.1.9), encoded by 563194.3.1612_21.peg.

Unassigned
- ATP + D-glycerate → 3-Phospho-D-glycerate + ADP + proton in the cytoplasm. ATP:(R)-Glycerate 3-Phosphotransferase Ec:2.7.1.31, encoded by 563194.3.peg.1782 or 563194.3.peg.450.